One subsystem of 155322.0 (lanl/friendlyNets), a genome-scale metabolic model of Bacillus toyonensis: 15 reactions and 15 genes.
The model file names no subsystems; reactions are grouped by the subsystem or pathway that their identifiers have in BiGG, VMH, KEGG or MetaCyc, so a group may be only a fragment of its pathway.

reaction | equation | compartment | EC | gene rule | PMID
Nicotinamide ribonucleotide phosphohydrolase | H2O + Nicotinamide ribonucleotide -> N-Ribosylnicotinamide + Phosphate | cytosol | 3.1.3.5 | QHA19211.1 | -
N-Ribosylnicotinamide:orthophosphate ribosyltransferase | Phosphate + N-Ribosylnicotinamide <-> H+ + Nicotinamide + Ribose 1-phosphate | cytosol | 2.4.2.1 | QHA19197.1 or QHA16833.1 or QHA19197.1 | -
Nicotinamide amidohydrolase | Nicotinamide + H2O -> Niacin + NH3 | cytosol | 3.5.1.19, 3.5.1.4 | QHA17529.1 | -
nicotinic acid mononucleotide pyrophosphorylase | H2O + ATP + PRPP + Niacin -> ADP + Phosphate + PPi + H+ + Nicotinate ribonucleotide | cytosol | 2.4.2.11, 6.3.4.21 | QHA19832.1 or QHA16052.1 | -
Nicotinate D-ribonucleotide phosphohydrolase | Nicotinate ribonucleotide + H2O -> Nicotinate D-ribonucleoside + Phosphate | cytosol | 3.1.3.5 | QHA19105.1 or QHA19211.1 | -
Nicotinate D-ribonucleoside:orthophosphate ribosyltransferase | Phosphate + Nicotinate D-ribonucleoside <-> H+ + Niacin + Ribose 1-phosphate | cytosol | 2.4.2.1 | QHA19197.1 or QHA16833.1 | -
Nicotinate D-ribonucleotide:diphosphate phosphoribosyltransferase | PPi + Nicotinate ribonucleotide <-> PRPP + Niacin | cytosol | 2.4.2.11 | QHA19832.1 or QHA16052.1 | -
Nicotinate-nucleotide:pyrophosphate phosphoribosyltransferase (carboxylating) | H+ + PRPP + Quinolinate -> CO2 + PPi + Nicotinate ribonucleotide | cytosol | 2.4.2.19 | QHA19577.1 | -
Nicotinamide-D-ribonucleotide amidohydrolase | H2O + Nicotinamide ribonucleotide <-> NH3 + Nicotinate ribonucleotide | cytosol | 3.5.1.42 | QHA18894.1 | -
ATP:nicotinamide-nucleotide adenylyltransferase | ATP + Nicotinate ribonucleotide <-> Deamido-NAD + PPi | cytosol | 2.7.7.1, 2.7.7.18 | QHA19485.1 | -
deamido-NAD+:ammonia ligase (AMP-forming) | ATP + NH3 + Deamido-NAD -> NAD + PPi + AMP + 2 H+ | cytosol | 6.3.1.5, 6.3.5.1 | QHA17273.1 | -
ATP:nicotinamide-nucleotide adenylyltransferase | ATP + Nicotinamide ribonucleotide -> NAD + PPi | cytosol | 2.7.7.1, 2.7.7.18 | QHA19485.1 | -
ATP:NAD+ 2'-phosphotransferase | ATP + NAD -> NADP + ADP + H+ | cytosol | 2.7.1.23 | QHA16582.1 or QHA19767.1 | -
L-aspartate:oxygen oxidoreductase | O2 + L-Aspartate -> H2O2 + H+ + Iminoaspartate | cytosol | 1.4.3.16 | QHA19578.1 | -
glycerone phosphate:iminosuccinate alkyltransferase (cyclizing) | Iminoaspartate + Glycerone-phosphate -> Quinolinate + 2 H2O + Phosphate | cytosol | 2.5.1.72 | QHA19576.1 | -

Genes: QHA19576.1, QHA19105.1, QHA19211.1, QHA18894.1, QHA19577.1, QHA17529.1, QHA19485.1, QHA19197.1, QHA16833.1, QHA19832.1, QHA16052.1, QHA16582.1, QHA19767.1, QHA19578.1, QHA17273.1

Subsystem: Nicotinate and nicotinamide metabolism